Glycerophospholipid metabolism in Enterobacteriaceae bacterium 9_2_54FAA (part 1 of 2)
Subsystem of AGORA 1.03 Enterobacteriaceae bacterium 9_2_54FAA, a genome-scale metabolic model of Enterobacteriaceae bacterium 9_2_54FAA. It holds 231 reactions and 30 genes.

- 14-methyl-hexa-decanoyl-ACP + Coenzyme A <-> acyl carrier protein + fa12coa,Anteiso-C17:0 CoA Anteisoheptadecanoyl-CoA in the cytosol. 14-methyl-hexa-decanoyl-ACP[acyl-carrier-protein] transferase, encoded by 469613.3.peg.2505.
- 2-methylbutanoyl-CoA(4-) + acyl carrier protein <-> 2-methylbutanoyl-ACP,2-methylbutyryl-ACP + Coenzyme A in the cytosol. 2-methylbutanoyl-CoA[acyl-carrier-protein] transferase, encoded by 469613.3.peg.2505.
- 12-methyl-tetra-decanoyl-ACP + Coenzyme A <-> acyl carrier protein + fa4coa,Anteiso-C15:0 CoA Anteisopentadecanoyl-CoA in the cytosol. 12-methyl-tetra-decanoyl-ACP[acyl-carrier-protein] transferase, encoded by 469613.3.peg.2505.
- acyl carrier protein + isobutyryl-CoA(4-) <-> 2-methylpropionyl-ACP,isobutyryl-ACP + Coenzyme A in the cytosol. 2-methylpropionyl-CoA[acyl-carrier-protein] transferase, encoded by 469613.3.peg.2505.
- 14-methyl-pentadecanoyl-ACP + Coenzyme A <-> acyl carrier protein + fa6coa,Iso-C16:0 CoA Isohexadecanoyl-CoA in the cytosol. 14-methyl-pentadecanoyl-ACP[acyl-carrier-protein] transferase, encoded by 469613.3.peg.2505.
- 15-methyl-hexa-decanoyl-ACP + Coenzyme A <-> acyl carrier protein + fa11coa, Iso-C17:0 CoA Isoheptadecanoyl-CoA in the cytosol. 15-methyl-hexa-decanoyl-ACP[acyl-carrier-protein] transferase, encoded by 469613.3.peg.2505.
- 13-methyl-tetra-decanoyl-ACP + Coenzyme A <-> acyl carrier protein + fa3coa,Iso-C15:0 CoA Isopentadecanoyl-CoA in the cytosol. 13-methyl-tetra-decanoyl-ACP[acyl-carrier-protein] transferase, encoded by 469613.3.peg.2505.
- 12-methyl-tridecanoyl-ACP + Coenzyme A <-> acyl carrier protein + fa1coa,Iso-C14:0 CoA Isotetradecanoyl-CoA in the cytosol. 12-methyl-tridecanoyl-ACP[acyl-carrier-protein] transferase, encoded by 469613.3.peg.2505.
- acyl carrier protein + Isovaleryl-CoA <-> 3-methylbutanoyl-ACP,isovaleryl-ACP + Coenzyme A in the cytosol. 3-methylbutanoyl-CoA[acyl-carrier-protein] transferase, encoded by 469613.3.peg.2505.
- Coenzyme A + Palmitoyl-ACP (n-C16:0ACP) <-> acyl carrier protein + Palmitoyl-CoA (n-C16:0CoA) in the cytosol. hexadecanoyl-ACP[acyl-carrier-protein] transferase, encoded by 469613.3.peg.2505.
- Coenzyme A + Octadecanoyl-ACP (n-C18:0ACP) <-> acyl carrier protein + Stearoyl-CoA (n-C18:0CoA) in the cytosol. stearyl-ACP[acyl-carrier-protein] transferase, encoded by 469613.3.peg.2505.
- Coenzyme A + Myristoyl-ACP (n-C14:0ACP) <-> acyl carrier protein + Tetradecanoyl-CoA (n-C14:0CoA) in the cytosol. tetradecanoyl-ACP[acyl-carrier-protein] transferase, encoded by 469613.3.peg.2505.
- 1-tetradecanoyl-sn-glycerol 3-phosphate + Tetradecanoyl-CoA (n-C14:0CoA) -> Coenzyme A + 1,2-ditetradecanoyl-sn-glycerol 3-phosphate in the cytosol. myristoyl-1-acylglycerol-3-phosphate O-acyltransferase, encoded by 469613.3.peg.2721 or 469613.3.peg.283.
- CTP + proton + 1,2-ditetradecanoyl-sn-glycerol 3-phosphate -> CDP-1,2-ditetradecanoylglycerol + Diphosphate in the cytosol. CDP-diacylglycerol synthetase (n-C14:0) (EC 2.7.7.41), encoded by 469613.3.peg.1551 or 469613.3.peg.282.
- CDP-1,2-ditetradecanoylglycerol + Water -> CMP + 2 proton + 1,2-ditetradecanoyl-sn-glycerol 3-phosphate in the cytosol. CDP-Diacylglycerol pyrophostatase (n-C14:0) (EC 3.6.1.26), encoded by 469613.3.peg.1209 or 469613.3.peg.3807.
- Water + 1,2-ditetradecanoyl-sn-glycerol 3-phosphate -> 2-tetradecanoyl-sn-glycerol 3-phosphate + tetradecanoate (n-C14:0) in the cytosol. Phospholipase A1 (phosphatidate, n-C14:0), encoded by 469613.3.peg.4183.
- 2-tetradecanoyl-sn-glycerol 3-phosphate + Water -> Glycerol 3-phosphate + 2 proton + tetradecanoate (n-C14:0) in the cytosol. Lysophospholipase L2 (2-acylglycerophosphotidate, n-C14:0) (EC 3.1.1.5), encoded by 469613.3.peg.3771.
- Dodecanoyl-ACP (n-C12:0ACP) + Glycerol 3-phosphate -> 1-acyl-sn-glycerol 3-phosphate(2-) + acyl carrier protein in the cytosol. glycerol-3-phosphate acyltransferase (C12:0) (EC 2.3.1.15), encoded by (469613.3.peg.2507 and 469613.3.peg.3041) or 469613.3.peg.2741.
- 1-acyl-sn-glycerol 3-phosphate(2-) + Dodecanoyl-ACP (n-C12:0ACP) -> acyl carrier protein + 1,2-didodecanoyl-sn-glycerol 3-phosphate in the cytosol. 1-tetradecanoyl-sn-glycerol 3-phosphate O-acyltransferase (n-C12:0) (EC 2.3.1.51), encoded by 469613.3.peg.2721 or 469613.3.peg.283.
- CTP + proton + 1,2-didodecanoyl-sn-glycerol 3-phosphate -> CDP-1,2-didodecanoylglycerol + Diphosphate in the cytosol. CDP-diacylglycerol synthetase (n-C12:0) (EC 2.7.7.41), encoded by 469613.3.peg.1551 or 469613.3.peg.282.
- CDP-1,2-didodecanoylglycerol + Water -> CMP + 2 proton + 1,2-didodecanoyl-sn-glycerol 3-phosphate in the cytosol. CDP-Diacylglycerol pyrophostatase (n-C12:0) (EC 3.6.1.26), encoded by 469613.3.peg.1209 or 469613.3.peg.3807.
- Water + 1,2-didodecanoyl-sn-glycerol 3-phosphate -> 2-dodecanoyl-sn-glycerol 3-phosphate + laurate in the cytosol. Phospholipase A1 (phosphatidate, n-C12:0), encoded by 469613.3.peg.4183.
- 2-dodecanoyl-sn-glycerol 3-phosphate + Water -> laurate + Glycerol 3-phosphate + 2 proton in the cytosol. Lysophospholipase L2 (2-acylglycerophosphotidate, n-C12:0) (EC 3.1.1.5), encoded by 469613.3.peg.3771.
- Glycerol 3-phosphate + Myristoyl-ACP (n-C14:0ACP) -> 1-tetradecanoyl-sn-glycerol 3-phosphate + acyl carrier protein in the cytosol. glycerol-3-phosphate acyltransferase (C14:0) (EC 2.3.1.15), encoded by (469613.3.peg.2507 and 469613.3.peg.3041) or 469613.3.peg.2741.
- 1-tetradecanoyl-sn-glycerol 3-phosphate + Myristoyl-ACP (n-C14:0ACP) -> acyl carrier protein + 1,2-ditetradecanoyl-sn-glycerol 3-phosphate in the cytosol. 1-tetradecanoyl-sn-glycerol 3-phosphate O-acyltransferase (n-C14:0) (EC 2.3.1.51), encoded by 469613.3.peg.2721 or 469613.3.peg.283.
- Water + 1,2-ditetradecanoyl-sn-glycerol 3-phosphate -> 1-tetradecanoyl-sn-glycerol 3-phosphate + proton + tetradecanoate (n-C14:0) in the cytosol. Phospholipase A2 (phosphatidate, n-C14:0), encoded by 469613.3.peg.4183.
- 1-tetradecanoyl-sn-glycerol 3-phosphate + Water -> Glycerol 3-phosphate + proton + tetradecanoate (n-C14:0) in the cytosol. Lysophospholipase L1 (2-acylglycerophosphotidate, n-C14:0), encoded by 469613.3.peg.3771.
- Glycerol 3-phosphate + cis-tetradec-7-enoyl-[acyl-carrier protein] (n-C14:1) -> 1-tetradec-7-enoyl-sn-glycerol 3-phosphate + acyl carrier protein in the cytosol. glycerol-3-phosphate acyltransferase (C14:1) (EC 2.3.1.15), encoded by (469613.3.peg.2507 and 469613.3.peg.3041) or 469613.3.peg.2741.
- 1-tetradec-7-enoyl-sn-glycerol 3-phosphate + cis-tetradec-7-enoyl-[acyl-carrier protein] (n-C14:1) -> acyl carrier protein + 1,2-ditetradec-7-enoyl-sn-glycerol 3-phosphate in the cytosol. 1-tetradec-7-enoyl-sn-glycerol 3-phosphate O-acyltransferase (n-C14:1) (EC 2.3.1.51), encoded by 469613.3.peg.2721 or 469613.3.peg.283.
- CTP + proton + 1,2-ditetradec-7-enoyl-sn-glycerol 3-phosphate -> CDP-1,2-ditetradec-7-enoylglycerol + Diphosphate in the cytosol. CDP-diacylglycerol synthetase (n-C14:1) (EC 2.7.7.41), encoded by 469613.3.peg.1551 or 469613.3.peg.282.
- CDP-1,2-ditetradec-7-enoylglycerol + Water -> CMP + 2 proton + 1,2-ditetradec-7-enoyl-sn-glycerol 3-phosphate in the cytosol. CDP-Diacylglycerol pyrophostatase (n-C14:1) (EC 3.6.1.26), encoded by 469613.3.peg.1209 or 469613.3.peg.3807.
- Water + 1,2-ditetradec-7-enoyl-sn-glycerol 3-phosphate -> 2-tetradec-7-enoyl-sn-glycerol 3-phosphate + tetradecenoate (n-C14:1) in the cytosol. Phospholipase A1 (phosphatidate, n-C14:1), encoded by 469613.3.peg.4183.
- 2-tetradec-7-enoyl-sn-glycerol 3-phosphate + Water -> Glycerol 3-phosphate + 2 proton + tetradecenoate (n-C14:1) in the cytosol. Lysophospholipase L2 (2-acylglycerophosphotidate, n-C14:1) (EC 3.1.1.5), encoded by 469613.3.peg.3771.
- Glycerol 3-phosphate + Palmitoyl-ACP (n-C16:0ACP) -> 1-hexadecanoyl-sn-glycerol 3-phosphate + acyl carrier protein in the cytosol. glycerol-3-phosphate acyltransferase (C16:0) (EC 2.3.1.15), encoded by (469613.3.peg.2507 and 469613.3.peg.3041) or 469613.3.peg.2741.
- 1-hexadecanoyl-sn-glycerol 3-phosphate + Palmitoyl-CoA (n-C16:0CoA) -> Coenzyme A + 1,2-dihexadecanoyl-sn-glycerol 3-phosphate in the cytosol. palmitoyl-1-acylglycerol-3-phosphate O-acyltransferase, encoded by 469613.3.peg.2721 or 469613.3.peg.283.
- CTP + proton + 1,2-dihexadecanoyl-sn-glycerol 3-phosphate -> CDP-1,2-dihexadecanoylglycerol + Diphosphate in the cytosol. CDP-diacylglycerol synthetase (n-C16:0) (EC 2.7.7.41), encoded by 469613.3.peg.1551 or 469613.3.peg.282.
- CDP-1,2-dihexadecanoylglycerol + Water -> CMP + 2 proton + 1,2-dihexadecanoyl-sn-glycerol 3-phosphate in the cytosol. CDP-Diacylglycerol pyrophostatase (n-C16:0) (EC 3.6.1.26), encoded by 469613.3.peg.1209 or 469613.3.peg.3807.
- Water + 1,2-dihexadecanoyl-sn-glycerol 3-phosphate -> 2-hexadecanoyl-sn-glycerol 3-phosphate + Hexadecanoate (n-C16:0) in the cytosol. Phospholipase A1 (phosphatidate, n-C16:0), encoded by 469613.3.peg.4183.
- 2-hexadecanoyl-sn-glycerol 3-phosphate + Water -> Glycerol 3-phosphate + 2 proton + Hexadecanoate (n-C16:0) in the cytosol. Lysophospholipase L2 (2-acylglycerophosphotidate, n-C16:0) (EC 3.1.1.5), encoded by 469613.3.peg.3771.
- Glycerol 3-phosphate + cis-hexadec-9-enoyl-[acyl-carrier protein] (n-C16:1) -> 1-hexadec-9-enoyl-sn-glycerol 3-phosphate + acyl carrier protein in the cytosol. glycerol-3-phosphate acyltransferase (C16:1) (EC 2.3.1.15), encoded by (469613.3.peg.2507 and 469613.3.peg.3041) or 469613.3.peg.2741.
- 1-hexadec-9-enoyl-sn-glycerol 3-phosphate + cis-hexadec-9-enoyl-[acyl-carrier protein] (n-C16:1) -> acyl carrier protein + 1,2-dihexadec-9-enoyl-sn-glycerol 3-phosphate in the cytosol. 1-hexadec-7-enoyl-sn-glycerol 3-phosphate O-acyltransferase (n-C16:1) (EC 2.3.1.51), encoded by 469613.3.peg.2721 or 469613.3.peg.283.
- CTP + proton + 1,2-dihexadec-9-enoyl-sn-glycerol 3-phosphate -> CDP-1,2-dihexadec-9-enoylglycerol + Diphosphate in the cytosol. CDP-diacylglycerol synthetase (n-C16:1) (EC 2.7.7.41), encoded by 469613.3.peg.1551 or 469613.3.peg.282.
- CDP-1,2-dihexadec-9-enoylglycerol + Water -> CMP + 2 proton + 1,2-dihexadec-9-enoyl-sn-glycerol 3-phosphate in the cytosol. CDP-Diacylglycerol pyrophostatase (n-C16:1) (EC 3.6.1.26), encoded by 469613.3.peg.1209 or 469613.3.peg.3807.
- Water + 1,2-dihexadec-9-enoyl-sn-glycerol 3-phosphate -> 2-hexadec-9-enoyl-sn-glycerol 3-phosphate + Hexadecenoate (n-C16:1) in the cytosol. Phospholipase A1 (phosphatidate, n-C16:1), encoded by 469613.3.peg.4183.
- 2-hexadec-9-enoyl-sn-glycerol 3-phosphate + Water -> Glycerol 3-phosphate + 2 proton + Hexadecenoate (n-C16:1) in the cytosol. Lysophospholipase L2 (2-acylglycerophosphotidate, n-C16:1), encoded by 469613.3.peg.3771.
- Glycerol 3-phosphate + Octadecanoyl-ACP (n-C18:0ACP) -> 1-octadecanoyl-sn-glycerol 3-phosphate + acyl carrier protein in the cytosol. glycerol-3-phosphate acyltransferase (C18:0) (EC 2.3.1.15), encoded by (469613.3.peg.2507 and 469613.3.peg.3041) or 469613.3.peg.2741.
- 1-octadecanoyl-sn-glycerol 3-phosphate + Stearoyl-CoA (n-C18:0CoA) -> Coenzyme A + 1,2-dioctadecanoyl-sn-glycerol 3-phosphate in the cytosol. stearoyl-1-acylglycerol-3-phosphate O-acyltransferase, encoded by 469613.3.peg.2721 or 469613.3.peg.283.
- CTP + proton + 1,2-dioctadecanoyl-sn-glycerol 3-phosphate -> CDP-1,2-dioctadecanoylglycerol + Diphosphate in the cytosol. CDP-diacylglycerol synthetase (n-C18:0) (EC 2.7.7.41), encoded by 469613.3.peg.1551 or 469613.3.peg.282.
- CDP-1,2-dioctadecanoylglycerol + Water -> CMP + 2 proton + 1,2-dioctadecanoyl-sn-glycerol 3-phosphate in the cytosol. CDP-Diacylglycerol pyrophostatase (n-C18:0) (EC 3.6.1.26), encoded by 469613.3.peg.1209 or 469613.3.peg.3807.
- Water + 1,2-dioctadecanoyl-sn-glycerol 3-phosphate -> 2-octadecanoyl-sn-glycerol 3-phosphate + octadecanoate (n-C18:0) in the cytosol. Phospholipase A1 (phosphatidate, n-C18:0), encoded by 469613.3.peg.4183.
- 2-octadecanoyl-sn-glycerol 3-phosphate + Water -> Glycerol 3-phosphate + 2 proton + octadecanoate (n-C18:0) in the cytosol. Lysophospholipase L2 (2-acylglycerophosphotidate, n-C18:0) (EC 3.1.1.5), encoded by 469613.3.peg.3771.
- Glycerol 3-phosphate + cis-octadec-11-enoyl-[acyl-carrier protein] (n-C18:1) -> 1-octadec-11-enoyl-sn-glycerol 3-phosphate + acyl carrier protein in the cytosol. glycerol-3-phosphate acyltransferase (C18:1) (EC 2.3.1.15), encoded by (469613.3.peg.2507 and 469613.3.peg.3041) or 469613.3.peg.2741.
- 1-octadec-11-enoyl-sn-glycerol 3-phosphate + cis-octadec-11-enoyl-[acyl-carrier protein] (n-C18:1) -> acyl carrier protein + 1,2-dioctadec-11-enoyl-sn-glycerol 3-phosphate in the cytosol. 1-octadec-7-enoyl-sn-glycerol 3-phosphate O-acyltransferase (n-C18:1) (EC 2.3.1.51), encoded by 469613.3.peg.2721 or 469613.3.peg.283.
- CTP + proton + 1,2-dioctadec-11-enoyl-sn-glycerol 3-phosphate -> CDP-1,2-dioctadec-11-enoylglycerol + Diphosphate in the cytosol. CDP-diacylglycerol synthetase (n-C18:1) (EC 2.7.7.41), encoded by 469613.3.peg.1551 or 469613.3.peg.282.
- CDP-1,2-dioctadec-11-enoylglycerol + Water -> CMP + 2 proton + 1,2-dioctadec-11-enoyl-sn-glycerol 3-phosphate in the cytosol. CDP-Diacylglycerol pyrophostatase (n-C18:1) (EC 3.6.1.26), encoded by 469613.3.peg.1209 or 469613.3.peg.3807.
- Water + 1,2-dioctadec-11-enoyl-sn-glycerol 3-phosphate -> 2-octadec-11-enoyl-sn-glycerol 3-phosphate + octadecenoate (n-C18:1) in the cytosol. Phospholipase A1 (phosphatidate, n-C18:1), encoded by 469613.3.peg.4183.
- 2-octadec-11-enoyl-sn-glycerol 3-phosphate + Water -> Glycerol 3-phosphate + 2 proton + octadecenoate (n-C18:1) in the cytosol. Lysophospholipase L2 (2-acylglycerophosphotidate, n-C18:1), encoded by 469613.3.peg.3771.
- fa4coa,Anteiso-C15:0 CoA Anteisopentadecanoyl-CoA + Glycerol 3-phosphate + proton -> 1-anteisopentadecanoyl-sn-glycerol 3-phosphate (12-methyl-tetradecanoyl, anteiso-C15) + Coenzyme A in the cytosol. anteisopentadecanoyl-glycerol-3-phosphate O-acyltransferase, encoded by (469613.3.peg.2507 and 469613.3.peg.3041) or 469613.3.peg.2741.
- 1-anteisopentadecanoyl-sn-glycerol 3-phosphate (12-methyl-tetradecanoyl, anteiso-C15) + fa4coa,Anteiso-C15:0 CoA Anteisopentadecanoyl-CoA -> Coenzyme A + proton + 1,2-dianteisopentadecanoyl-sn-glycerol 3-phosphate (12-methyl-tetradecanoyl, anteiso-C15) in the cytosol. anteisopentadecanoyl-1-acylglycerol-3-phosphate O-acyltransferase, encoded by 469613.3.peg.2721 or 469613.3.peg.283.
- CTP + proton + 1,2-dianteisopentadecanoyl-sn-glycerol 3-phosphate (12-methyl-tetradecanoyl, anteiso-C15) -> CDP-1,2-dianteisopentadecanoylglycerol (12-methyl-tetradecanoyl, anteiso-C15) + Diphosphate in the cytosol. anteisopentadecanoyl-phosphatidate cytidylyltransferase, encoded by 469613.3.peg.1551 or 469613.3.peg.282.
- CDP-1,2-dianteisopentadecanoylglycerol (12-methyl-tetradecanoyl, anteiso-C15) + Glycerol 3-phosphate -> CMP + proton + Phosphatidylglycerophosphate (12-methyl-tetradecanoyl, anteiso-C15) in the cytosol. anteisopentadecanoyl-CDPdiacylglycerolsn-glycerol-3-phosphate 3-phosphatidyltransferase, encoded by 469613.3.peg.281 or 469613.3.peg.841.
- Water + Phosphatidylglycerophosphate (12-methyl-tetradecanoyl, anteiso-C15) -> Phosphatidylglycerol (12-methyl-tetradecanoyl, anteiso-C15) + hydrogenphosphate in the cytosol. anteisopentadecanoyl-Phosphatidylglycerophosphate phosphohydrolase, encoded by 469613.3.peg.1326 or 469613.3.peg.2494.
- 2 Phosphatidylglycerol (12-methyl-tetradecanoyl, anteiso-C15) <-> cardiolipin (12-methyl-tetradecanoyl, anteiso-C15) + Glycerol in the cytosol. anteisopentadecanoyl-cardiolipin synthase, encoded by 469613.3.peg.1076 or 469613.3.peg.2021.
- 2 Phosphatidylglycerol (ditetradecanoyl, n-C14:0) <-> cardiolipin (tetratetradecanoyl, n-C14:0) + Glycerol in the cytosol. myristoyl-cardiolipin synthase, encoded by 469613.3.peg.1076 or 469613.3.peg.2021.
- 2 Phosphatidylglycerol (dihexadecanoyl, n-C16:0) <-> cardiolipin (tetrahexadecanoyl, n-C16:0) + Glycerol in the cytosol. palmitoyl-cardiolipin synthase, encoded by 469613.3.peg.1076 or 469613.3.peg.2021.
- 2 Phosphatidylglycerol (dioctadecanoyl, n-C18:0) <-> cardiolipin (tetraoctadecanoyl, n-C18:0) + Glycerol in the cytosol. stearoyl-cardiolipin synthase, encoded by 469613.3.peg.1076 or 469613.3.peg.2021.
- 2 Phosphatidylglycerol (14-methyl-hexadecanoyl, anteiso-C17) <-> cardiolipin (14-methyl-hexadecanoyl, anteiso-C17) + Glycerol in the cytosol. anteisoheptadecanoyl-cardiolipin synthase, encoded by 469613.3.peg.1076 or 469613.3.peg.2021.
- 2 Phosphatidylglycerol (12-methyltridecanoyl, iso-C14) <-> cardiolipin (12-methyl-tridecanoyl, iso-C14) + Glycerol in the cytosol. isotetradecanoyl-cardiolipin synthase, encoded by 469613.3.peg.1076 or 469613.3.peg.2021.
- 2 Phosphatidylglycerol (13-methyltetradecanoyl, iso-C15) <-> cardiolipin (13-methyl-tetradecanoyl, iso-C15) + Glycerol in the cytosol. isopentadecanoyl-cardiolipin synthase, encoded by 469613.3.peg.1076 or 469613.3.peg.2021.
- 2 Phosphatidylglycerol (14-methylpentadecanoyl, iso-C16) <-> cardiolipin (14-methyl-pentadecanoyl, iso-C16) + Glycerol in the cytosol. isohexadecanoyl-cardiolipin synthase, encoded by 469613.3.peg.1076 or 469613.3.peg.2021.
- 2 Phosphatidylglycerol (15-methyl-hexadecanoyl, iso-C17) <-> cardiolipin (15-methyl-hexadecanoyl, iso-C17) + Glycerol in the cytosol. isoheptadecanoyl-cardiolipin synthase, encoded by 469613.3.peg.1076 or 469613.3.peg.2021.
- Glycerol + Nicotinamide adenine dinucleotide -> glycerone + proton + Nicotinamide adenine dinucleotide - reduced in the cytosol. Glycerol dehydrogenase (EC 1.1.1.6), encoded by 469613.3.peg.2518 or 469613.3.peg.2845.
- ATP + Glycerol -> ADP + Glycerol 3-phosphate + proton in the cytosol. Glycerol Kinase (EC 2.7.1.30), encoded by 469613.3.peg.4105.
- fa12coa,Anteiso-C17:0 CoA Anteisoheptadecanoyl-CoA + Glycerol 3-phosphate -> 1-anteisoheptadecanoyl-sn-glycerol 3-phosphate (14-methyl-hexadecanoyl, anteiso-C17) + Coenzyme A in the cytosol. anteisoheptadecanoyl-glycerol-3-phosphate O-acyltransferase, encoded by (469613.3.peg.2507 and 469613.3.peg.3041) or 469613.3.peg.2741.
- 1-anteisoheptadecanoyl-sn-glycerol 3-phosphate (14-methyl-hexadecanoyl, anteiso-C17) + fa12coa,Anteiso-C17:0 CoA Anteisoheptadecanoyl-CoA -> Coenzyme A + 1,2-dianteisoheptadecanoyl-sn-glycerol 3-phosphate (14-methyl-hexadecanoyl, anteiso-C17) in the cytosol. anteisoheptadecanoyl-1-acylglycerol-3-phosphate O-acyltransferase, encoded by 469613.3.peg.2721 or 469613.3.peg.283.
- CTP + proton + 1,2-dianteisoheptadecanoyl-sn-glycerol 3-phosphate (14-methyl-hexadecanoyl, anteiso-C17) -> CDP-1,2-dianteisoheptadecanoylglycerol (14-methyl-hexadecanoyl, anteiso-C17) + Diphosphate in the cytosol. anteisoheptadecanoyl-phosphatidate cytidylyltransferase, encoded by 469613.3.peg.1551 or 469613.3.peg.282.
- CDP-1,2-dianteisoheptadecanoylglycerol (14-methyl-hexadecanoyl, anteiso-C17) + Glycerol 3-phosphate -> CMP + proton + Phosphatidylglycerophosphate (14-methyl-hexadecanoyl, anteiso-C17) in the cytosol. anteisoheptadecanoyl-CDPdiacylglycerolsn-glycerol-3-phosphate 3-phosphatidyltransferase, encoded by 469613.3.peg.281 or 469613.3.peg.841.
- Water + Phosphatidylglycerophosphate (14-methyl-hexadecanoyl, anteiso-C17) -> Phosphatidylglycerol (14-methyl-hexadecanoyl, anteiso-C17) + hydrogenphosphate in the cytosol. anteisoheptadecanoyl-Phosphatidylglycerophosphate phosphohydrolase, encoded by 469613.3.peg.1326 or 469613.3.peg.2494.
- CDP-1,2-dianteisoheptadecanoylglycerol (14-methyl-hexadecanoyl, anteiso-C17) + L-serine -> CMP + proton + Phosphatidylserine (14-methyl-hexadecanoyl, anteiso-C17) in the cytosol. anteisoheptadecanoyl-CDPdiacylglycerol-serine O-phosphatidyltransferase, encoded by 469613.3.peg.1763.
- proton + Phosphatidylserine (14-methyl-hexadecanoyl, anteiso-C17) -> carbon dioxide + Phosphatidylethanolamine (14-methyl-hexadecanoyl, anteiso-C17) in the cytosol. anteisoheptadecanoyl-phosphatidylserine decarboxylase, encoded by 469613.3.peg.2876.
- Glycerol 3-phosphate + proton + fa1coa,Iso-C14:0 CoA Isotetradecanoyl-CoA -> 1-isotetradecanoyl-sn-glycerol 3-phosphate (12-methyl-tridecanoyl, iso-C14) + Coenzyme A in the cytosol. isotetradecanoyl-glycerol-3-phosphate O-acyltransferase, encoded by (469613.3.peg.2507 and 469613.3.peg.3041) or 469613.3.peg.2741.
- 1-isotetradecanoyl-sn-glycerol 3-phosphate (12-methyl-tridecanoyl, iso-C14) + fa1coa,Iso-C14:0 CoA Isotetradecanoyl-CoA -> Coenzyme A + proton + 1,2-diisotetradecanoyl-sn-glycerol 3-phosphate (12-methyl-tridecanoyl, iso-C14) in the cytosol. isotetradecanoyl-1-acylglycerol-3-phosphate O-acyltransferase, encoded by 469613.3.peg.2721 or 469613.3.peg.283.
- CTP + proton + 1,2-diisotetradecanoyl-sn-glycerol 3-phosphate (12-methyl-tridecanoyl, iso-C14) -> CDP-1,2-diisotetradecanoylglycerol (12-methyl-tridecanoyl, iso-C14) + Diphosphate in the cytosol. isotetradecanoyl-phosphatidate cytidylyltransferase, encoded by 469613.3.peg.1551 or 469613.3.peg.282.
- CDP-1,2-diisotetradecanoylglycerol (12-methyl-tridecanoyl, iso-C14) + Glycerol 3-phosphate -> CMP + proton + Phosphatidylglycerophosphate (12-methyltridecanoyl, iso-C14) in the cytosol. isotetradecanoyl-CDPdiacylglycerolsn-glycerol-3-phosphate 3-phosphatidyltransferase, encoded by 469613.3.peg.281 or 469613.3.peg.841.
- Water + Phosphatidylglycerophosphate (12-methyltridecanoyl, iso-C14) -> Phosphatidylglycerol (12-methyltridecanoyl, iso-C14) + hydrogenphosphate in the cytosol. isotetradecanoyl-Phosphatidylglycerophosphate phosphohydrolase, encoded by 469613.3.peg.1326 or 469613.3.peg.2494.
- CDP-1,2-diisotetradecanoylglycerol (12-methyl-tridecanoyl, iso-C14) + L-serine -> CMP + proton + Phosphatidylserine (12-methyl-tridecanoyl, iso-C14) in the cytosol. isotetradecanoyl-CDPdiacylglycerol-serine O-phosphatidyltransferase, encoded by 469613.3.peg.1763.
- proton + Phosphatidylserine (12-methyl-tridecanoyl, iso-C14) -> carbon dioxide + Phosphatidylethanolamine (12-methyl-tridecanoyl, iso-C14) in the cytosol. isotetradecanoyl-phosphatidylserine decarboxylase, encoded by 469613.3.peg.2876.
- Glycerol 3-phosphate + proton + fa3coa,Iso-C15:0 CoA Isopentadecanoyl-CoA -> 1-isopentadecanoyl-sn-glycerol 3-phosphate (13-methyl-tetradecanoyl, iso-C15) + Coenzyme A in the cytosol. isopentadecanoyl-glycerol-3-phosphate O-acyltransferase, encoded by (469613.3.peg.2507 and 469613.3.peg.3041) or 469613.3.peg.2741.
- 1-isopentadecanoyl-sn-glycerol 3-phosphate (13-methyl-tetradecanoyl, iso-C15) + fa3coa,Iso-C15:0 CoA Isopentadecanoyl-CoA -> Coenzyme A + proton + 1,2-diisopentadecanoyl-sn-glycerol 3-phosphate (13-methyl-tetradecanoyl, iso-C15) in the cytosol. isopentadecanoyl-1-acylglycerol-3-phosphate O-acyltransferase, encoded by 469613.3.peg.2721 or 469613.3.peg.283.
- CTP + proton + 1,2-diisopentadecanoyl-sn-glycerol 3-phosphate (13-methyl-tetradecanoyl, iso-C15) -> CDP-1,2-diisopentadecanoylglycerol (13-methyl-tetradecanoyl, iso-C15) + Diphosphate in the cytosol. isopentadecanoyl-phosphatidate cytidylyltransferase, encoded by 469613.3.peg.1551 or 469613.3.peg.282.
- CDP-1,2-diisopentadecanoylglycerol (13-methyl-tetradecanoyl, iso-C15) + Glycerol 3-phosphate -> CMP + proton + Phosphatidylglycerophosphate (13-methyltetradecanoyl, iso-C15) in the cytosol. isopentadecanoyl-CDPdiacylglycerolsn-glycerol-3-phosphate 3-phosphatidyltransferase, encoded by 469613.3.peg.281 or 469613.3.peg.841.
- Water + Phosphatidylglycerophosphate (13-methyltetradecanoyl, iso-C15) -> Phosphatidylglycerol (13-methyltetradecanoyl, iso-C15) + hydrogenphosphate in the cytosol. isopentadecanoyl-Phosphatidylglycerophosphate phosphohydrolase, encoded by 469613.3.peg.1326 or 469613.3.peg.2494.
- CDP-1,2-diisopentadecanoylglycerol (13-methyl-tetradecanoyl, iso-C15) + L-serine -> CMP + proton + Phosphatidylserine (13-methyl-tetradecanoyl, iso-C15) in the cytosol. isopentadecanoyl-CDPdiacylglycerol-serine O-phosphatidyltransferase, encoded by 469613.3.peg.1763.
- proton + Phosphatidylserine (13-methyl-tetradecanoyl, iso-C15) -> carbon dioxide + Phosphatidylethanolamine (13-methyl-tetradecanoyl, iso-C15) in the cytosol. isopentadecanoyl-phosphatidylserine decarboxylase, encoded by 469613.3.peg.2876.
- Glycerol 3-phosphate + proton + fa6coa,Iso-C16:0 CoA Isohexadecanoyl-CoA -> 1-isohexadecanoyl-sn-glycerol 3-phosphate (14-methyl-pentadecanoyl, iso-C16) + Coenzyme A in the cytosol. isohexadecanoyl-glycerol-3-phosphate O-acyltransferase, encoded by (469613.3.peg.2507 and 469613.3.peg.3041) or 469613.3.peg.2741.
- 1-isohexadecanoyl-sn-glycerol 3-phosphate (14-methyl-pentadecanoyl, iso-C16) + fa6coa,Iso-C16:0 CoA Isohexadecanoyl-CoA -> Coenzyme A + proton + 1,2-diisohexadecanoyl-sn-glycerol 3-phosphate (14-methyl-pentadecanoyl, iso-C16) in the cytosol. isohexadecanoyl-1-acylglycerol-3-phosphate O-acyltransferase, encoded by 469613.3.peg.2721 or 469613.3.peg.283.
- CTP + proton + 1,2-diisohexadecanoyl-sn-glycerol 3-phosphate (14-methyl-pentadecanoyl, iso-C16) -> CDP-1,2-diisohexadecanoylglycerol (14-methyl-pentadecanoyl, iso-C16) + Diphosphate in the cytosol. isohexadecanoyl-phosphatidate cytidylyltransferase, encoded by 469613.3.peg.1551 or 469613.3.peg.282.
- CDP-1,2-diisohexadecanoylglycerol (14-methyl-pentadecanoyl, iso-C16) + Glycerol 3-phosphate -> CMP + proton + Phosphatidylglycerophosphate (14-methylpentadecanoyl, iso-C16) in the cytosol. isohexadecanoyl-CDPdiacylglycerolsn-glycerol-3-phosphate 3-phosphatidyltransferase, encoded by 469613.3.peg.281 or 469613.3.peg.841.
- Water + Phosphatidylglycerophosphate (14-methylpentadecanoyl, iso-C16) -> Phosphatidylglycerol (14-methylpentadecanoyl, iso-C16) + hydrogenphosphate in the cytosol. isohexadecanoyl-Phosphatidylglycerophosphate phosphohydrolase, encoded by 469613.3.peg.1326 or 469613.3.peg.2494.
- CDP-1,2-diisohexadecanoylglycerol (14-methyl-pentadecanoyl, iso-C16) + L-serine -> CMP + proton + Phosphatidylserine (14-methyl-pentadecanoyl, iso-C16) in the cytosol. isohexadecanoyl-CDPdiacylglycerol-serine O-phosphatidyltransferase, encoded by 469613.3.peg.1763.
- proton + Phosphatidylserine (14-methyl-pentadecanoyl, iso-C16) -> carbon dioxide + Phosphatidylethanolamine (14-methyl-pentadecanoyl, iso-C16) in the cytosol. isohexadecanoyl-phosphatidylserine decarboxylase, encoded by 469613.3.peg.2876.
- Glycerol 3-phosphate + fa11coa, Iso-C17:0 CoA Isoheptadecanoyl-CoA -> 1-isoheptadecanoyl-sn-glycerol 3-phosphate (15-methyl-hexadecanoyl, iso-C17) + Coenzyme A in the cytosol. isoheptadecanoyl-glycerol-3-phosphate O-acyltransferase, encoded by (469613.3.peg.2507 and 469613.3.peg.3041) or 469613.3.peg.2741.
- 1-isoheptadecanoyl-sn-glycerol 3-phosphate (15-methyl-hexadecanoyl, iso-C17) + fa11coa, Iso-C17:0 CoA Isoheptadecanoyl-CoA -> Coenzyme A + 1,2-diisoheptadecanoyl-sn-glycerol 3-phosphate (15-methyl-hexadecanoyl, iso-C17) in the cytosol. isoheptadecanoyl-1-acylglycerol-3-phosphate O-acyltransferase, encoded by 469613.3.peg.2721 or 469613.3.peg.283.
- CTP + proton + 1,2-diisoheptadecanoyl-sn-glycerol 3-phosphate (15-methyl-hexadecanoyl, iso-C17) -> CDP-1,2-diisoheptadecanoylglycerol (15-methyl-hexadecanoyl, iso-C17) + Diphosphate in the cytosol. isoheptadecanoyl-phosphatidate cytidylyltransferase, encoded by 469613.3.peg.1551 or 469613.3.peg.282.
- CDP-1,2-diisoheptadecanoylglycerol (15-methyl-hexadecanoyl, iso-C17) + Glycerol 3-phosphate -> CMP + proton + Phosphatidylglycerophosphate (15-methyl-hexadecanoyl, iso-C17) in the cytosol. isoheptadecanoyl-CDPdiacylglycerolsn-glycerol-3-phosphate 3-phosphatidyltransferase, encoded by 469613.3.peg.281 or 469613.3.peg.841.
- Water + Phosphatidylglycerophosphate (15-methyl-hexadecanoyl, iso-C17) -> Phosphatidylglycerol (15-methyl-hexadecanoyl, iso-C17) + hydrogenphosphate in the cytosol. isoheptadecanoyl-Phosphatidylglycerophosphate phosphohydrolase, encoded by 469613.3.peg.1326 or 469613.3.peg.2494.
- CDP-1,2-diisoheptadecanoylglycerol (15-methyl-hexadecanoyl, iso-C17) + L-serine -> CMP + proton + Phosphatidylserine (15-methyl-hexadecanoyl, iso-C17) in the cytosol. isoheptadecanoyl-CDPdiacylglycerol-serine O-phosphatidyltransferase, encoded by 469613.3.peg.1763.
- proton + Phosphatidylserine (15-methyl-hexadecanoyl, iso-C17) -> carbon dioxide + Phosphatidylethanolamine (15-methyl-hexadecanoyl, iso-C17) in the cytosol. isoheptadecanoyl-phosphatidylserine decarboxylase, encoded by 469613.3.peg.2876.
- Glycerol 3-phosphate + Nicotinamide adenine dinucleotide <-> Dihydroxyacetone phosphate + proton + Nicotinamide adenine dinucleotide - reduced in the cytosol. Glycerol-3-Phosphate Dehydrogenase (NAD) (EC 1.1.1.8, 1.1.1.94), encoded by 469613.3.peg.4088.
- Dihydroxyacetone phosphate + Water -> glycerone + hydrogenphosphate in the cytosol. Alkaline Phosphatase (EC 3.1.3, 3.1.3.1, 3.1.3.2), encoded by 469613.3.peg.3267.